Fatty acid metabolism - Corynebacterium pseudotuberculosis Ft_2193/67
KEGG pathway cpsf01212
Organism: Corynebacterium pseudotuberculosis Ft_2193/67 (Prokaryotes > Bacteria > Actinomycetota > Corynebacterium)
Projected from a reference pathway through KEGG orthologs, so not all of it need apply to this organism.
Class: Pathway map

[Reactions]
Acetyl-CoA => Malonyl-CoA. ATP + Acetyl-CoA + HCO3- <=> ADP + Orthophosphate + Malonyl-CoA (R00742, EC 6.4.1.2). Catalysed by acetyl-CoA/propionyl-CoA/long-chain acyl-CoA carboxylase, biotin carboxylase, biotin carboxyl carrier protein: CPTC_00170.
Hexadecanoic acid => Palmitoyl-CoA. ATP + Hexadecanoic acid + CoA <=> AMP + Palmitoyl-CoA + Diphosphate (R01280, EC 6.2.1.3). Catalysed by long-chain-fatty-acid---CoA ligase: CPTC_00407, CPTC_02125.
Links Stearoyl-CoA and Oleoyl-CoA. Stearoyl-CoA + NADPH + H+ + Oxygen <=> Oleoyl-CoA + NADP+ + 2 H2O (R12048, EC 1.14.19.-). Catalysed by NADPH-dependent stearoyl-CoA 9-desaturase: CPTC_00118; stearoyl-CoA 9-desaturase NADPH oxidoreductase: CPTC_00119.

[Modules complete in this genome]
beta-Oxidation, acyl-CoA synthesis (M00086)
